(80) diacylglycerol and triacylglycerol in an organism or community that the file does not name
Subsystem of bacc_sp_cf (Porthmeus/MeMoMe), a genome-scale metabolic model of an organism or community that the file does not name. It holds 22 reactions.

1. anteisopentadecanoyl-CDPdiacylglycerol-serine O-phosphatidyltransferase (rxn10230), EC 2.7.8.8
   L-Serine + CDP-1,2-dianteisopentadecanoylglycerol => H+ + CMP + Dianteisopentadecanoylphosphatidylserine  (cytosol)

2. anteisopentadecanoyl-phosphatidylserine decarboxylase (rxn10236), EC 4.1.1.65
   2 H+ + Dianteisopentadecanoylphosphatidylserine <=> CO2 + Dianteisopentadecanoylphosphatidylethanolamine  (cytosol)

3. Phosphatidylserine syntase (n-C14:1) (rxn09207), EC 2.7.8.8
   L-Serine + CDP-1,2-ditetradec-7-enoylglycerol => H+ + CMP + phosphatidylserine ditetradec-7-enoyl  (cytosol)

4. Phosphatidylserine decarboxylase (n-C14:1) (rxn09199), EC 4.1.1.65
   2 H+ + phosphatidylserine ditetradec-7-enoyl <=> CO2 + phosphatidylethanolamine ditetradec-7-enoyl  (cytosol)

5. isopentadecanoyl-CDPdiacylglycerol-serine O-phosphatidyltransferase (rxn10229), EC 2.7.8.8
   L-Serine + CDP-1,2-diisopentadecanoylglycerol => H+ + CMP + Diisopentadecanoylphosphatidylserine  (cytosol)

6. isopentadecanoyl-phosphatidylserine decarboxylase (rxn10235), EC 4.1.1.65
   2 H+ + Diisopentadecanoylphosphatidylserine <=> CO2 + Diisopentadecanoylphosphatidylethanolamine  (cytosol)

7. anteisoheptadecanoyl-CDPdiacylglycerol-serine O-phosphatidyltransferase (rxn10227), EC 2.7.8.8
   L-Serine + CDP-1,2-dianteisoheptadecanoylglycerol => H+ + CMP + Dianteisoheptadecanoylphosphatidylserine  (cytosol)

8. anteisoheptadecanoyl-phosphatidylserine decarboxylase (rxn10233), EC 4.1.1.65
   2 H+ + Dianteisoheptadecanoylphosphatidylserine <=> CO2 + Dianteisoheptadecanoylphosphatidylethanolamine  (cytosol)

9. isoheptadecanoyl-CDPdiacylglycerol-serine O-phosphatidyltransferase (rxn10226), EC 2.7.8.8
   L-Serine + CDP-1,2-diisoheptadecanoylglycerol => H+ + CMP + Diisoheptadecanoylphosphatidylserine  (cytosol)

10. isoheptadecanoyl-phosphatidylserine decarboxylase (rxn10232), EC 4.1.1.65
   2 H+ + Diisoheptadecanoylphosphatidylserine <=> CO2 + Diisoheptadecanoylphosphatidylethanolamine  (cytosol)

11. Phosphatidylserine syntase (n-C12:0) (rxn09205), EC 2.7.8.8
   L-Serine + CDP-1,2-didodecanoylglycerol => H+ + CMP + phosphatidylserine didodecanoyl  (cytosol)

12. Phosphatidylserine decarboxylase (n-C12:0) (rxn09197), EC 4.1.1.65
   2 H+ + phosphatidylserine didodecanoyl <=> CO2 + phosphatidylethanolamine didodecanoyl  (cytosol)

13. isotetradecanoyl-CDPdiacylglycerol-serine O-phosphatidyltransferase (rxn10228), EC 2.7.8.8
   L-Serine + CDP-1,2-diisotetradecanoylglycerol => H+ + CMP + Diisotetradecanoylphosphatidylserine  (cytosol)

14. isotetradecanoyl-phosphatidylserine decarboxylase (rxn10234), EC 4.1.1.65
   2 H+ + Diisotetradecanoylphosphatidylserine <=> CO2 + Diisotetradecanoylphosphatidylethanolamine  (cytosol)

15. Phosphatidylserine syntase (n-C18:1) (rxn09211), EC 2.7.8.8
   L-Serine + CDP-1,2-dioctadec-11-enoylglycerol => H+ + CMP + phosphatidylserine dioctadec-11-enoyl  (cytosol)

16. Phosphatidylserine decarboxylase (n-C18:1) (rxn09203), EC 4.1.1.65
   2 H+ + phosphatidylserine dioctadec-11-enoyl <=> CO2 + phosphatidylethanolamine dioctadec-11-enoyl  (cytosol)

17. Phosphatidylserine syntase (n-C16:1) (rxn09209), EC 2.7.8.8
   L-Serine + CDP-1,2-dihexadec-9-enoylglycerol => H+ + CMP + phosphatidylserine dihexadec-9-enoyl  (cytosol)

18. Phosphatidylserine decarboxylase (n-C16:1) (rxn09201), EC 4.1.1.65
   2 H+ + phosphatidylserine dihexadec-9-enoyl <=> CO2 + phosphatidylethanolamine dihexadec-9enoyl  (cytosol)

19. isohexadecanoyl-CDPdiacylglycerol-serine O-phosphatidyltransferase (rxn10231), EC 2.7.8.8
   L-Serine + CDP-1,2-diisohexadecanoylglycerol => H+ + CMP + Diisohexadecanoylphosphatidylserine  (cytosol)

20. isohexadecanoyl-phosphatidylserine decarboxylase (rxn10237), EC 4.1.1.65
   2 H+ + Diisohexadecanoylphosphatidylserine <=> CO2 + Diisohexadecanoylphosphatidylethanolamine  (cytosol)

21. isoheptadecanoyl-Phosphatidylglycerophosphate phosphohydrolase (rxn10265), EC 3.1.3.27
   H2O + Diisoheptadecanoylphosphatidylglycerophosphate => H+ + Phosphate + Diisoheptadecanoylphosphatidylglycerol  (cytosol)
   Note: GF.2.3.1.41.cpd11433

22. anteisoheptadecanoyl-Phosphatidylglycerophosphate phosphohydrolase (rxn10266), EC 3.1.3.27
   H2O + Dianteisoheptadecanoylphosphatidylglycerophosphate => H+ + Phosphate + Dianteisoheptadecanoylphosphatidylglycerol  (cytosol)
   Note: GF.1.17.1.2.Terpnd